A KEGG organism pathway
Organism: Enterococcus thailandicus (Prokaryotes > Bacteria > Bacilli > Enterococcus)
Derived from the reference map by orthology, which does not show that the pathway is active here.

## Reaction sequence 1
Step 1: ADP => dADP. dADP + Thioredoxin disulfide + H2O <=> Thioredoxin + ADP (R02017, EC 1.17.4.1). Catalysed by ribonucleoside-diphosphate reductase alpha chain: CK496_10810; ribonucleoside-diphosphate reductase beta chain: CK496_10815.
Step 2: dADP <=> dATP. ATP + dADP <=> ADP + dATP (R01137, EC 2.7.4.6). Catalysed by nucleoside-diphosphate kinase: CK496_02190.
Step 3: New starting compound: GDP => dGDP. dGDP + Thioredoxin disulfide + H2O <=> GDP + Thioredoxin (R02019, EC 1.17.4.1). Catalysed by ribonucleoside-diphosphate reductase alpha chain: CK496_10810; ribonucleoside-diphosphate reductase beta chain: CK496_10815.
Step 4: dGDP <=> dGTP. ATP + dGDP <=> ADP + dGTP (R01857, EC 2.7.4.6). Catalysed by nucleoside-diphosphate kinase: CK496_02190.
Step 5: New starting compound: CDP => dCDP. dCDP + Thioredoxin disulfide + H2O <=> Thioredoxin + CDP (R02024, EC 1.17.4.1). Catalysed by ribonucleoside-diphosphate reductase alpha chain: CK496_10810; ribonucleoside-diphosphate reductase beta chain: CK496_10815.
Step 6: dCDP <=> dCTP. ATP + dCDP <=> ADP + dCTP (R02326, EC 2.7.4.6). Catalysed by nucleoside-diphosphate kinase: CK496_02190.
Step 7: New starting compound: UDP <=> dUDP. dUDP + Thioredoxin disulfide + H2O <=> Thioredoxin + UDP (R02018, EC 1.17.4.1). Catalysed by ribonucleoside-diphosphate reductase alpha chain: CK496_10810; ribonucleoside-diphosphate reductase beta chain: CK496_10815.
Step 8: dUDP <=> dUTP. ATP + dUDP <=> ADP + dUTP (R02331, EC 2.7.4.6). Catalysed by nucleoside-diphosphate kinase: CK496_02190.

## Reaction sequence 2
Step 1: UDP <=> dUDP. Reaction R02018 (CK496_10810, CK496_10815), as in step 7 of reaction sequence 1.
Step 2: dUDP <=> dUTP. Reaction R02331 (CK496_02190), as in step 8 of reaction sequence 1.
Step 3: dUTP => dUMP. dUTP + H2O <=> dUMP + Diphosphate (R02100, EC 3.6.1.23). Catalysed by dUTP diphosphatase: CK496_11915.
Step 4: dUMP => dTMP. dUMP + 5,10-Methylenetetrahydrofolate <=> Dihydrofolate + dTMP (R02101, EC 2.1.1.45). Catalysed by thymidylate synthase: CK496_04475.
Step 5: dTMP => dTDP. ATP + dTMP <=> ADP + dTDP (R02094, EC 2.7.4.9). Catalysed by dTMP kinase: CK496_09020.
Step 6: dTDP <=> dTTP. ATP + dTDP <=> ADP + dTTP (R02093, EC 2.7.4.6). Catalysed by nucleoside-diphosphate kinase: CK496_02190.

## Reaction sequence 3
Step 1: IMP => Xanthosine 5'-phosphate. IMP + NAD+ + H2O <=> Xanthosine 5'-phosphate + NADH + H+ (R01130, EC 1.1.1.205). Catalysed by IMP dehydrogenase: CK496_12375.
Step 2: Xanthosine 5'-phosphate => GMP. ATP + Xanthosine 5'-phosphate + Ammonia <=> AMP + Diphosphate + GMP (R01230, EC 6.3.5.2). Catalysed by GMP synthase (glutamine-hydrolysing): CK496_00210. Alternatively: ATP + Xanthosine 5'-phosphate + L-Glutamine + H2O <=> AMP + Diphosphate + GMP + L-Glutamate (R01231, EC 6.3.5.2). Catalysed by GMP synthase (glutamine-hydrolysing): CK496_00210.
Step 3: GMP <=> GDP. ATP + GMP <=> ADP + GDP (R00332, EC 2.7.4.8). Catalysed by guanylate kinase: CK496_06635, CK496_11740.
Step 4: GDP <=> GTP. ATP + GDP <=> ADP + GTP (R00330, EC 2.7.4.6). Catalysed by nucleoside-diphosphate kinase: CK496_02190.

## Reaction sequence 4
Step 1: UMP <=> UDP. ATP + UMP <=> ADP + UDP (R00158, EC 2.7.4.22). Catalysed by uridylate kinase: CK496_04900.
Step 2: UDP <=> UTP. ATP + UDP <=> ADP + UTP (R00156, EC 2.7.4.6). Catalysed by nucleoside-diphosphate kinase: CK496_02190.
Step 3: UTP => CTP. ATP + UTP + Ammonia <=> ADP + Orthophosphate + CTP (R00571, EC 6.3.4.2). Catalysed by CTP synthase: CK496_09275. Alternatively: ATP + UTP + L-Glutamine + H2O <=> ADP + Orthophosphate + CTP + L-Glutamate (R00573, EC 6.3.4.2). Catalysed by CTP synthase: CK496_09275.
Step 4: CTP <=> CDP. ATP + CDP <=> ADP + CTP (R00570, EC 2.7.4.6). Catalysed by nucleoside-diphosphate kinase: CK496_02190.

## Reaction sequence 5
Step 1: IMP => N6-(1,2-Dicarboxyethyl)-AMP. GTP + IMP + L-Aspartate <=> GDP + Orthophosphate + N6-(1,2-Dicarboxyethyl)-AMP (R01135, EC 6.3.4.4). Catalysed by adenylosuccinate synthase: CK496_00070.
Step 2: N6-(1,2-Dicarboxyethyl)-AMP => AMP. N6-(1,2-Dicarboxyethyl)-AMP <=> Fumarate + AMP (R01083, EC 4.3.2.2). Catalysed by adenylosuccinate lyase: CK496_07900.
Step 3: AMP <=> ADP. ATP + AMP <=> 2 ADP (R00127, EC 2.7.4.3). Catalysed by adenylate kinase: CK496_00435.
Step 4: ADP <=> ATP. ATP + NDP <=> ADP + Nucleoside triphosphate (R00331, EC 2.7.4.6). Catalysed by nucleoside-diphosphate kinase: CK496_02190.

## Further reactions
* Inosine <=> Hypoxanthine. Inosine + Orthophosphate <=> Hypoxanthine + alpha-D-Ribose 1-phosphate (R01863, EC 2.4.2.1). Catalysed by purine-nucleoside phosphorylase: CK496_00270; purine-nucleoside phosphorylase: deoD (CK496_00275).
* Guanosine <=> Guanine. Guanosine + Orthophosphate <=> Guanine + alpha-D-Ribose 1-phosphate (R02147, EC 2.4.2.1). Catalysed by purine-nucleoside phosphorylase: CK496_00270; purine-nucleoside phosphorylase: deoD.
* Adenine <=> AMP. AMP + Diphosphate <=> Adenine + 5-Phospho-alpha-D-ribose 1-diphosphate (R00190, EC 2.4.2.7). Catalysed by adenine phosphoribosyltransferase: CK496_07245.
* Adenine => Hypoxanthine. Adenine + H2O <=> Hypoxanthine + Ammonia (R01244, EC 3.5.4.2). Catalysed by adenine deaminase: ade (CK496_11215).
* Hypoxanthine => IMP. IMP + Diphosphate <=> Hypoxanthine + 5-Phospho-alpha-D-ribose 1-diphosphate (R01132, EC 2.4.2.8). Catalysed by hypoxanthine phosphoribosyltransferase: hpt (CK496_11610).
* GMP => IMP. IMP + Ammonia + NADP+ <=> GMP + NADPH + H+ (R01134, EC 1.7.1.7). Catalysed by GMP reductase: guaC (CK496_07840).
* Deoxyguanosine <=> Guanine. Deoxyguanosine + Orthophosphate <=> Guanine + 2-Deoxy-D-ribose 1-phosphate (R01969, EC 2.4.2.1). Catalysed by purine-nucleoside phosphorylase: CK496_00270; purine-nucleoside phosphorylase: deoD.
* Guanine => GMP. GMP + Diphosphate <=> Guanine + 5-Phospho-alpha-D-ribose 1-diphosphate (R01229, EC 2.4.2.22, 2.4.2.8). Catalysed by hypoxanthine phosphoribosyltransferase: hpt; xanthine phosphoribosyltransferase: CK496_07920.
* dGMP <=> dGDP. ATP + dGMP <=> ADP + dGDP (R02090, EC 2.7.4.8). Catalysed by guanylate kinase: CK496_06635, CK496_11740.
* Uracil => UMP. UMP + Diphosphate <=> Uracil + 5-Phospho-alpha-D-ribose 1-diphosphate (R00966, EC 2.4.2.9). Catalysed by uracil phosphoribosyltransferase: CK496_10465; pyrimidine operon attenuation protein / uracil phosphoribosyltransferase: CK496_07055.
* Uridine => UMP. ATP + Uridine <=> ADP + UMP (R00964, EC 2.7.1.48). Catalysed by uridine kinase: CK496_00850, CK496_11165.
* Uridine => UMP. GTP + Uridine <=> GDP + UMP (R00968, EC 2.7.1.48). Catalysed by uridine kinase: CK496_00850, CK496_11165.
* Uridine <=> Uracil. Uridine + Orthophosphate <=> Uracil + alpha-D-Ribose 1-phosphate (R01876, EC 2.4.2.2). Catalysed by pyrimidine-nucleoside phosphorylase: deoA (CK496_00230).
* Cytidine => CMP. ATP + Cytidine <=> ADP + CMP (R00513, EC 2.7.1.48). Catalysed by uridine kinase: CK496_00850, CK496_11165.
* CMP <=> CDP. ATP + CMP <=> ADP + CDP (R00512, EC 2.7.4.25). Catalysed by CMP/dCMP kinase: CK496_04325.
* Cytidine => CMP. GTP + Cytidine <=> GDP + CMP (R00517, EC 2.7.1.48). Catalysed by uridine kinase: CK496_00850, CK496_11165.
* Cytidine => Uridine. Cytidine + H2O <=> Uridine + Ammonia (R01878, EC 3.5.4.5). Catalysed by cytidine deaminase: CK496_00240.
* Cytidine <=> Cytosine. Cytidine + Orthophosphate <=> Cytosine + alpha-D-Ribose 1-phosphate (R02296, EC 2.4.2.2). Catalysed by pyrimidine-nucleoside phosphorylase: deoA.
* dCMP => dUMP. dCMP + H2O <=> dUMP + Ammonia (R01663, EC 3.5.4.12). Catalysed by dCMP deaminase: CK496_07615.
* dUMP => dUDP. ATP + dUMP <=> ADP + dUDP (R02098, EC 2.7.4.9). Catalysed by dTMP kinase: CK496_09020.
* Deoxyuridine => dUMP. ATP + Deoxyuridine <=> ADP + dUMP (R02099, EC 2.7.1.21). Catalysed by thymidine kinase: CK496_10490.
* dCMP <=> dCDP. ATP + dCMP <=> ADP + dCDP (R01665, EC 2.7.4.25). Catalysed by CMP/dCMP kinase: CK496_04325.
* Deoxycytidine => Deoxyuridine. Deoxycytidine + H2O <=> Deoxyuridine + Ammonia (R02485, EC 3.5.4.5). Catalysed by cytidine deaminase: CK496_00240.
* Thymidine => dTMP. ATP + Thymidine <=> ADP + dTMP (R01567, EC 2.7.1.21). Catalysed by thymidine kinase: CK496_10490.
* Thymidine <=> Thymine. Thymidine + Orthophosphate <=> Thymine + 2-Deoxy-D-ribose 1-phosphate (R01570, EC 2.4.2.2). Catalysed by pyrimidine-nucleoside phosphorylase: deoA.
* dTTP => dTMP. dTTP + H2O <=> dTMP + Diphosphate (R11323, EC 3.6.1.-). Catalysed by nucleoside triphosphate pyrophosphatase: CK496_00700.
* Adenosine <=> Adenine. Adenosine + Orthophosphate <=> Adenine + alpha-D-Ribose 1-phosphate (R01561, EC 2.4.2.1). Catalysed by purine-nucleoside phosphorylase: CK496_00270; purine-nucleoside phosphorylase: deoD.
* Xanthine => Xanthosine 5'-phosphate. Xanthosine 5'-phosphate + Diphosphate <=> Xanthine + 5-Phospho-alpha-D-ribose 1-diphosphate (R02142, EC 2.4.2.22, 2.4.2.8). Catalysed by hypoxanthine phosphoribosyltransferase: hpt; xanthine phosphoribosyltransferase: CK496_07920.
* Xanthosine <=> Xanthine. Xanthosine + Orthophosphate <=> Xanthine + alpha-D-Ribose 1-phosphate (R02297, EC 2.4.2.1). Catalysed by purine-nucleoside phosphorylase: CK496_00270; purine-nucleoside phosphorylase: deoD.
* ATP => dATP. ATP + Formate <=> dATP + CO2 + H2O (R11634, EC 1.1.98.6). Catalysed by ribonucleoside-triphosphate reductase (formate): CK496_08960.
* GTP => dGTP. GTP + Formate <=> dGTP + CO2 + H2O (R11633, EC 1.1.98.6). Catalysed by ribonucleoside-triphosphate reductase (formate): CK496_08960.
* UTP => UMP. UTP + H2O <=> UMP + Diphosphate (R00662, EC 3.6.1.-). Catalysed by nucleoside triphosphate pyrophosphatase: CK496_00700.
* UTP => dUTP. UTP + Formate <=> dUTP + CO2 + H2O (R11635, EC 1.1.98.6). Catalysed by ribonucleoside-triphosphate reductase (formate): CK496_08960.
* CTP => CMP. CTP + H2O <=> CMP + Diphosphate (R00515, EC 3.6.1.-). Catalysed by nucleoside triphosphate pyrophosphatase: CK496_00700.
* CTP => dCTP. CTP + Formate <=> dCTP + CO2 + H2O (R11636, EC 1.1.98.6). Catalysed by ribonucleoside-triphosphate reductase (formate): CK496_08960.
* dIDP <=> dITP. ATP + dIDP <=> ADP + dITP (R03530, EC 2.7.4.6). Catalysed by nucleoside-diphosphate kinase: CK496_02190.
* Deoxyinosine <=> Hypoxanthine. Deoxyinosine + Orthophosphate <=> Hypoxanthine + 2-Deoxy-D-ribose 1-phosphate (R02748, EC 2.4.2.1). Catalysed by purine-nucleoside phosphorylase: CK496_00270; purine-nucleoside phosphorylase: deoD.
* IDP <=> ITP. ATP + IDP <=> ADP + ITP (R00722, EC 2.7.4.6). Catalysed by nucleoside-diphosphate kinase: CK496_02190.
* dAMP <=> dADP. ATP + dAMP <=> ADP + dADP (R01547, EC 2.7.4.3). Catalysed by adenylate kinase: CK496_00435.
* Deoxyadenosine <=> Adenine. Deoxyadenosine + Orthophosphate <=> Adenine + 2-Deoxy-D-ribose 1-phosphate (R02557, EC 2.4.2.1). Catalysed by purine-nucleoside phosphorylase: CK496_00270; purine-nucleoside phosphorylase: deoD.

Name of this pathway: Nucleotide metabolism - Enterococcus thailandicus
KEGG pathway eth01232
Class: Pathway map

## Modules complete in this genome
* Adenine ribonucleotide biosynthesis, IMP => ADP,ATP (M00049)
* Guanine ribonucleotide biosynthesis, IMP => GDP,GTP (M00050)
* Pyrimidine ribonucleotide biosynthesis, UMP => UDP/UTP,CDP/CTP (M00052)
* Deoxyribonucleotide biosynthesis, ADP/GDP/CDP/UDP => dATP/dGTP/dCTP/dUTP (M00053)
* Pyrimidine deoxyribonucleotide biosynthesis, UDP => dTTP (M00938)
